Heparan sulfate degradation in Homo sapiens
Subsystem of ecModel (SysBioChalmers/EnzymeConstrained_humanModels), a genome-scale metabolic model of Homo sapiens. It holds 32 reactions and 11 genes.

- H2O [lysosome] + heparan sulfate proteoglycan [lysosome] + 7.9365e-05 prot_Q9Y251 [extracellular] -> L-serine [lysosome] + heparan sulfate, free chain [lysosome]. (No1), encoded by HPSE.
- H2O [lysosome] + heparan sulfate, free chain [lysosome] + 0.00018077 prot_P15586 [extracellular] -> H+ [lysosome] + heparan sulfate, degradation product 1 [lysosome] + sulfate [lysosome]. (No1), encoded by GNS.
- H2O [lysosome] + heparan sulfate, degradation product 1 [lysosome] + 7.0146e-10 prot_P51688 [extracellular] -> H+ [lysosome] + heparan sulfate, degradation product 2 [lysosome] + sulfate [lysosome]. (No1), encoded by SGSH.
- acetyl-CoA [cytosol] + heparan sulfate, degradation product 2 [lysosome] + 1.198e-05 prot_Q68CP4 [extracellular] -> CoA [cytosol] + heparan sulfate, degradation product 3 [lysosome]. (No1), encoded by HGSNAT.
- H2O [lysosome] + heparan sulfate, degradation product 3 [lysosome] + 5.256e-05 prot_P54802 [extracellular] -> heparan sulfate, degradation product 4 [lysosome] + N-acetylglucosamine [lysosome]. (No1), encoded by NAGLU.
- H2O [lysosome] + heparan sulfate, degradation product 4 [lysosome] + 0.00033467 prot_P35475 [extracellular] -> heparan sulfate, degradation product 5 [lysosome] + L-iduronic acid [lysosome]. (No1), encoded by IDUA.
- H2O [lysosome] + heparan sulfate, degradation product 5 [lysosome] + 0.00018077 prot_P15586 [extracellular] -> H+ [lysosome] + heparan sulfate, degradation product 6 [lysosome] + sulfate [lysosome]. (No1), encoded by GNS.
- H2O [lysosome] + heparan sulfate, degradation product 6 [lysosome] + 7.0146e-10 prot_P51688 [extracellular] -> H+ [lysosome] + heparan sulfate, degradation product 7 [lysosome] + sulfate [lysosome]. (No1), encoded by SGSH.
- acetyl-CoA [cytosol] + heparan sulfate, degradation product 7 [lysosome] + 1.198e-05 prot_Q68CP4 [extracellular] -> CoA [cytosol] + heparan sulfate, degradation product 8 [lysosome]. (No1), encoded by HGSNAT.
- H2O [lysosome] + heparan sulfate, degradation product 8 [lysosome] + 5.256e-05 prot_P54802 [extracellular] -> heparan sulfate, degradation product 9 [lysosome] + N-acetylglucosamine [lysosome]. (No1), encoded by NAGLU.
- H2O [lysosome] + heparan sulfate, degradation product 9 [lysosome] + 1.0064e-06 prot_P08236 [extracellular] -> glucuronate [lysosome] + heparan sulfate, degradation product 10 [lysosome]. (No1), encoded by GUSB.
- H2O + heparan sulfate, degradation product 10 -> H+ + heparan sulfate, degradation product 11 + sulfate in the lysosome. HMR_7236, no gene assigned.
- H2O [lysosome] + heparan sulfate, degradation product 11 [lysosome] + 0.00018077 prot_P15586 [extracellular] -> H+ [lysosome] + heparan sulfate, degradation product 12 [lysosome] + sulfate [lysosome]. (No1), encoded by GNS.
- H2O [lysosome] + heparan sulfate, degradation product 12 [lysosome] + 7.0146e-10 prot_P51688 [extracellular] -> H+ [lysosome] + heparan sulfate, degradation product 13 [lysosome] + sulfate [lysosome]. (No1), encoded by SGSH.
- acetyl-CoA [cytosol] + heparan sulfate, degradation product 13 [lysosome] + 1.198e-05 prot_Q68CP4 [extracellular] -> CoA [cytosol] + heparan sulfate, degradation product 14 [lysosome]. (No1), encoded by HGSNAT.
- H2O [lysosome] + heparan sulfate, degradation product 14 [lysosome] + 5.256e-05 prot_P54802 [extracellular] -> heparan sulfate, degradation product 15 [lysosome] + N-acetylglucosamine [lysosome]. (No1), encoded by NAGLU.
- H2O [lysosome] + heparan sulfate, degradation product 15 [lysosome] + 1.2569e-06 prot_P22304 [extracellular] -> H+ [lysosome] + heparan sulfate, degradation product 16 [lysosome] + sulfate [lysosome]. (No1), encoded by IDS.
- H2O [lysosome] + heparan sulfate, degradation product 16 [lysosome] + 0.00033467 prot_P35475 [extracellular] -> heparan sulfate, degradation product 17 [lysosome] + L-iduronic acid [lysosome]. (No1), encoded by IDUA.
- H2O + heparan sulfate, degradation product 17 -> H+ + heparan sulfate, degradation product 18 + sulfate in the lysosome. HMR_7243, no gene assigned.
- H2O [lysosome] + heparan sulfate, degradation product 18 [lysosome] + 7.0146e-10 prot_P51688 [extracellular] -> H+ [lysosome] + heparan sulfate, degradation product 19 [lysosome] + sulfate [lysosome]. (No1), encoded by SGSH.
- acetyl-CoA [cytosol] + heparan sulfate, degradation product 19 [lysosome] + 1.198e-05 prot_Q68CP4 [extracellular] -> CoA [cytosol] + heparan sulfate, degradation product 20 [lysosome]. (No1), encoded by HGSNAT.
- H2O [lysosome] + heparan sulfate, degradation product 20 [lysosome] + 5.256e-05 prot_P54802 [extracellular] -> heparan sulfate, degradation product 21 [lysosome] + N-acetylglucosamine [lysosome]. (No1), encoded by NAGLU.
- H2O [lysosome] + heparan sulfate, degradation product 21 [lysosome] + 1.2569e-06 prot_P22304 [extracellular] -> H+ [lysosome] + heparan sulfate, degradation product 22 [lysosome] + sulfate [lysosome]. (No1), encoded by IDS.
- H2O [lysosome] + heparan sulfate, degradation product 22 [lysosome] + 0.00033467 prot_P35475 [extracellular] -> heparan sulfate, degradation product 23 [lysosome] + L-iduronic acid [lysosome]. (No1), encoded by IDUA.
- H2O + heparan sulfate, degradation product 23 -> H+ + heparan sulfate, degradation product 24 + sulfate in the lysosome. HMR_7249, no gene assigned.
- H2O [lysosome] + heparan sulfate, degradation product 24 [lysosome] + 5.256e-05 prot_P54802 [extracellular] -> heparan sulfate, degradation product 25 [lysosome] + N-acetylglucosamine [lysosome]. (No1), encoded by NAGLU.
- H2O [lysosome] + hyaluronate [lysosome] + 1.0064e-06 prot_P08236 [extracellular] -> glucuronate [lysosome] + hyaluronan degradation product 1 [lysosome]. (No1), encoded by GUSB.
- H2O + hyaluronan degradation product 1 -> pmet_HMR_7572 in the lysosome. (arm), encoded by HEXB or HEXD or HEXA.
- 2.0032e-07 prot_P07686 [extracellular] + pmet_HMR_7572 [lysosome] -> hyaluronan biosynthesis, precursor 1 [lysosome] + N-acetylglucosamine [lysosome]. (No1), encoded by HEXB.
- 2 H2O [lysosome] + hyaluronan biosynthesis, precursor 1 [lysosome] + 1.0064e-06 prot_P08236 [extracellular] -> glucuronate [lysosome] + N-acetylglucosamine [lysosome]. (No1), encoded by GUSB.
- 2.0032e-07 prot_Q8WVB3 [extracellular] + pmet_HMR_7572 [lysosome] -> hyaluronan biosynthesis, precursor 1 [lysosome] + N-acetylglucosamine [lysosome]. (No2), encoded by HEXD.
- 2.0032e-07 prot_P06865 [extracellular] + pmet_HMR_7572 [lysosome] -> hyaluronan biosynthesis, precursor 1 [lysosome] + N-acetylglucosamine [lysosome]. (No3), encoded by HEXA.